One subsystem of Path2Models BMID000000142657, a genome-scale metabolic model of Ehrlichia ruminantium (strain Welgevonden): 1 reaction and 1 gene.
The model assigns no subsystems; reactions are grouped by the KEGG pathway of their KEGG reaction, so a group may be only a fragment of its pathway. Arrows are two-way because the pipeline did not curate directions.

reaction | equation | compartment | EC | gene rule | PMID
delta2-isopentenyl-diphosphate:tRNA isopentenyltransferase | Dimethylallyl diphosphate + polynucleotide <=> diphosphate(3-) + tRNA containing 6-isopentenyladenosine | intracellular | 2.5.1.75, 2.5.1.8 | ERWE_CDS_04560 | -

Subsystem: Zeatin biosynthesis